Organism: Akkermansia muciniphila ATCC BAA-835
Category: Metabolite Pathway / Metabolic
Propagated by homology from SMP0000992

Description
The biosynthesis of threonine starts with L-aspartic acid being phosphorylated by an ATP driven Aspartate kinase resulting in an a release of an ADP and an L-aspartyl-4-phosphate. This compound interacts with a hydrogen ion through an NADPH driven aspartate semialdehyde dehydrogenase resulting in the release of a phosphate, an NADP and a L-aspartate-semialdehyde.The latter compound interacts with a hydrogen ion through a NADPH driven aspartate kinase / homoserine dehydrogenase resulting in the release of an NADP and a L-homoserine. L-homoserine is phosphorylated through an ATP driven homoserine kinase resulting in the release of an ADP, a hydrogen ion and a O-phosphohomoserine. The latter compound then interacts with a water molecule threonine synthase resulting in the release of a phosphate and an L-threonine.

Pathway: Secondary Metabolites: Threonine Biosynthesis from Aspartate (SMP0443670)